Taurine and hypotaurine metabolism - Enterobacter ludwigii EN-119
KEGG pathway elg00430
Organism: Enterobacter ludwigii EN-119 (Prokaryotes > Bacteria > Enterobacteria > Enterobacter)
Genes are placed on KEGG's reference pathway by orthology. The organism may not use every step.
Class: Metabolism > Metabolism of other amino acids

## Phosphate acetyltransferase-acetate kinase pathway, acetyl-CoA => acetate (module M00579, complete in this genome)
(1) Acetyl-CoA <=> Acetyl phosphate. Acetyl-CoA + Orthophosphate <=> CoA + Acetyl phosphate (R00230, EC 2.3.1.8). Catalysed by phosphate acetyltransferase: BH714_11895.
(2) Acetyl phosphate <=> Acetate. ATP + Acetate <=> ADP + Acetyl phosphate (R00315, EC 2.7.2.1). Catalysed by acetate kinase: BH714_11890.

## Further reactions
Taurine => 5-L-Glutamyl-taurine. (5-L-Glutamyl)-peptide + Taurine <=> Peptide + 5-L-Glutamyl-taurine (R01687, EC 2.3.2.2). Catalysed by gamma-glutamyltranspeptidase / glutathione hydrolase: BH714_00300, BH714_13925.
Taurine => Aminoacetaldehyde + Sulfite. Taurine + 2-Oxoglutarate + Oxygen <=> Sulfite + Aminoacetaldehyde + Succinate + CO2 (R05320, EC 1.14.11.17). Catalysed by taurine dioxygenase: BH714_00500.

## Modules complete in this genome
Phosphate acetyltransferase-acetate kinase pathway, acetyl-CoA => acetate (M00579)
